# Two-component system - Agrobacterium vitis VAR03-1
KEGG pathway avf02020
Organism: Agrobacterium vitis VAR03-1 (Prokaryotes > Bacteria > Alphaproteobacteria > Agrobacterium)
Projected from a reference pathway through KEGG orthologs, so not all of it need apply to this organism.
Only part of this genome's gene assignments is listed here.
Class: Environmental Information Processing > Signal transduction

Two-component signal transduction systems enable bacteria to sense, respond, and adapt to changes in their environment or in their intracellular state. Each two-component system consists of a sensor protein-histidine kinase (HK) and a response regulator (RR). In the prototypical two-component pathway, the sensor HK phosphorylates its own conserved His residue in response to a signal(s) in the environment. Subsequently, the phosphoryl group of HK is transferred onto a specific Asp residue on the RR. The activated RR can then effect changes in cellular physiology, often by regulating gene expression. Two-component pathways thus often enable cells to sense and respond to stimuli by inducing changes in transcription.

## Interactions and regulation (reference wiring, genes placed by orthology)
Key: -> activation, -| inhibition, => induced expression, =| repressed expression, --- binding, -+- dissociation, ..> indirect effect, -/- lost interaction, ... state change.
Orthophosphate is linked to RvVAR031_07700 [phoR] (relation type not given)
RvVAR031_07700 [phoR] -> phoB (phosphorylation)
phoB => RvVAR031_08510 [ALP]
Potassium cation is linked to RvVAR031_25530 [envZ] (relation type not given)
RvVAR031_25530 [envZ] -> petR (phosphorylation)
Potassium cation -> RvVAR031_35060 [kdpD]
Nitrogen is linked to ntrB and ntrY (relation type not given)
ntrY -> ntrX (phosphorylation)
ntrB -> ntrC (phosphorylation)
ntrC => glnA_1 group (glnA_1, glnA_2, glnA3, glnA_3, RvVAR031_33370 [glnA])
Succinate/(S)-Malate/L-Aspartate is linked to dctB (relation type not given)
dctB -> dctD (phosphorylation)
dctD => dctA
RvVAR031_04160 [chvG] -> chvI (phosphorylation)
the complex of cheA2/RvVAR031_03120 [cheA] + mcpA_1 group (mcpA_1, mcpA_2, mcpG, mcpA_3, mcpV, cheD_3, mcpC_1, mcpC_2, cheD_4, mclA, mcpC, RvVAR031_01180 [mcp], RvVAR031_01440 [mcp], RvVAR031_03080 [mcp], RvVAR031_03090 [mcp], RvVAR031_03100 [mcp], RvVAR031_07370 [mcp], RvVAR031_09530 [mcp], RvVAR031_09640 [mcp], RvVAR031_10690 [mcp], RvVAR031_10800 [mcp], RvVAR031_10850 [mcp], RvVAR031_12350 [mcp], RvVAR031_12360 [mcp], RvVAR031_12400 [mcp], RvVAR031_22130 [mcp], RvVAR031_23440 [mcp], RvVAR031_23930 [mcp], RvVAR031_27440 [mcp], RvVAR031_30150 [mcp], RvVAR031_30270 [mcp], RvVAR031_30790 [mcp], RvVAR031_31810 [mcp], RvVAR031_31990 [mcp], RvVAR031_42020 [mcp], RvVAR031_pl01980 [mcp]) + cheW_1 group (cheW_1, cheW_2, cheW_3, cheW, RvVAR031_03070 [cheW], RvVAR031_03110 [cheW], RvVAR031_23940 [cheW]) -> cheY2 group (cheY2, cheY, RvVAR031_03130 [cheY], RvVAR031_28180 [cheY]); cheB/cheB2 (phosphorylation)
cheB/cheB2 -| mcpA_1 group (demethylation)
cheR/RvVAR031_03060 [cheR]/RvVAR031_pl06240 [cheR] -> mcpA_1 group (methylation)
RvVAR031_13050 [divJ] -> pleD; celR1 (phosphorylation)
celR1 -> RvVAR031_13610 [pleC]/RvVAR031_18340 [pleC]
celR1 -| RvVAR031_19890 [cckA] (indirect effect)
RvVAR031_19890 [cckA] -> RvVAR031_28190 [chpT] (phosphorylation)
RvVAR031_13610 [pleC]/RvVAR031_18340 [pleC] -> pleD (phosphorylation)
pleD is linked to 3',5'-Cyclic diGMP (relation type not given)
actS -> actR (phosphorylation)
actR => cycM; fbcF3; fbcB; fbcC; fixN; fixO; fixQ; fixP; RvVAR031_29260 [cydA]; RvVAR031_29250 [cydB]

## Genes
fixN (RvVAR031_18620): cytochrome c oxidase, cbb3-type subunit I [K00404; EC 7.1.1.9]
fixO (RvVAR031_18630): cytochrome c oxidase cbb3-type subunit II [K00405]
fixP (RvVAR031_18650): cytochrome c oxidase cbb3-type subunit III [K00406]
fixQ (RvVAR031_18640): cytochrome c oxidase cbb3-type subunit IV [K00407]
fbcF3 (RvVAR031_25850): ubiquinol-cytochrome c reductase iron-sulfur subunit [K00411; EC 7.1.1.8]
fbcB (RvVAR031_25840): ubiquinol-cytochrome c reductase cytochrome b subunit [K00412]
fbcC (RvVAR031_25830): ubiquinol-cytochrome c reductase cytochrome c1 subunit [K00413]
RvVAR031_29260: cytochrome ubiquinol oxidase subunit I [K00425; EC 7.1.1.7]
RvVAR031_29250: ubiquinol oxidase subunit II, cyanide insensitive [K00426; EC 7.1.1.7]
cheR (RvVAR031_01130): chemotaxis protein methyltransferase [K00575; EC 2.1.1.80]
RvVAR031_03060: chemotaxis protein methyltransferase [K00575; EC 2.1.1.80]
RvVAR031_pl06240: hypothetical protein [K00575; EC 2.1.1.80]
phbA (RvVAR031_03330): acetyl-CoA acetyltransferase [K00626; EC 2.3.1.9]
RvVAR031_08450: acetyl-CoA acetyltransferase [K00626; EC 2.3.1.9]
RvVAR031_pl02940: acetyl-CoA acetyltransferase [K00626; EC 2.3.1.9]
glnD (RvVAR031_07130): bifunctional uridylyltransferase\/uridylyl-removing enzyme [K00990; EC 2.7.7.59]
RvVAR031_08510: alkaline phosphatase [K01077; EC 3.1.3.1]
RvVAR031_01810: alkaline phosphatase [K01113; EC 3.1.3.1]
egl (RvVAR031_32200): cellulase [K01179; EC 3.2.1.4]
glsA (RvVAR031_17850): glutaminase [K01425; EC 3.5.1.2]
kdpA (RvVAR031_35090): potassium-transporting ATPase potassium-binding subunit [K01546]
kdpB (RvVAR031_35080): potassium-transporting ATPase ATP-binding subunit [K01547; EC 7.2.2.6]
kdpC (RvVAR031_35070): potassium-transporting ATPase KdpC subunit [K01548]
citE (RvVAR031_03430): CoA ester lyase [K01644; EC 4.1.3.34]
glnA_1 (RvVAR031_09590): glutamine synthetase [K01915; EC 6.3.1.2]
glnA_2 (RvVAR031_13850): glutamine synthetase [K01915; EC 6.3.1.2]
glnA3 (RvVAR031_20610): glutamine synthetase [K01915; EC 6.3.1.2]
glnA_3 (RvVAR031_26930): glutamine synthetase [K01915; EC 6.3.1.2]
RvVAR031_33370: type III glutamate--ammonia ligase [K01915; EC 6.3.1.2]
RvVAR031_15850: sugar ABC transporter substrate-binding protein [K01991]
ctaA (RvVAR031_15890): heme A synthase [K02259; EC 1.17.99.9]
ctpC (RvVAR031_05540): pilus assembly protein CpaB [K02279]
ctpD (RvVAR031_05530): pilus assembly protein CpaC [K02280]
RvVAR031_05500: type II secretion system protein E [K02283; EC 7.4.2.8]
dnaA (RvVAR031_06900): chromosomal replication initiator protein [K02313]
pleD (RvVAR031_16470): PleD family two-component system response regulator [K02488; EC 2.7.7.65]
motA (RvVAR031_09010): motility protein A [K02556]
RvVAR031_00380: hypothetical protein [K02651]
rpoN (RvVAR031_07010): RNA polymerase sigma-54 factor [K03092]
dltA_1 (RvVAR031_pl01070): D-alanine--poly(phosphoribitol) ligase subunit 1 [K03367; EC 6.1.1.13]
dltA_2 (RvVAR031_pl01090): D-alanine--poly(phosphoribitol) ligase subunit 1 [K03367; EC 6.1.1.13]
RvVAR031_01180: methyl-accepting chemotaxis protein [K03406]
mcpA_1 (RvVAR031_01260): methyl-accepting chemotaxis protein [K03406]
RvVAR031_01440: methyl-accepting chemotaxis protein [K03406]
RvVAR031_03080: methyl-accepting chemotaxis protein [K03406]
RvVAR031_03090: methyl-accepting chemotaxis protein [K03406]
RvVAR031_03100: methyl-accepting chemotaxis protein [K03406]
RvVAR031_07370: methyl-accepting chemotaxis protein [K03406]
RvVAR031_09530: methyl-accepting chemotaxis protein [K03406]
RvVAR031_09640: methyl-accepting chemotaxis protein [K03406]
mcpA_2 (RvVAR031_10500): chemotaxis protein [K03406]
RvVAR031_10690: methyl-accepting chemotaxis protein [K03406]
RvVAR031_10800: methyl-accepting chemotaxis protein [K03406]
mcpG (RvVAR031_10840): chemotaxis protein [K03406]
RvVAR031_10850: methyl-accepting chemotaxis protein [K03406]
mcpA_3 (RvVAR031_11750): methyl-accepting chemotaxis protein [K03406]
RvVAR031_12350: methyl-accepting chemotaxis protein [K03406]
RvVAR031_12360: methyl-accepting chemotaxis protein [K03406]
RvVAR031_12400: methyl-accepting chemotaxis protein [K03406]
mcpV (RvVAR031_14090): methyl-accepting chemotaxis protein [K03406]
RvVAR031_22130: methyl-accepting chemotaxis protein [K03406]
cheD_3 (RvVAR031_23320): methyl-accepting chemotaxis protein [K03406]
RvVAR031_23440: methyl-accepting chemotaxis protein [K03406]
RvVAR031_23930: methyl-accepting chemotaxis protein [K03406]
mcpC_1 (RvVAR031_24460): methyl-accepting chemotaxis protein [K03406]
mcpC_2 (RvVAR031_24470): methyl-accepting chemotaxis protein [K03406]
cheD_4 (RvVAR031_25890): methyl-accepting chemotaxis protein [K03406]
RvVAR031_27440: methyl-accepting chemotaxis protein [K03406]
mclA (RvVAR031_29700): methyl-accepting chemotaxis protein [K03406]
RvVAR031_30150: methyl-accepting chemotaxis protein [K03406]
RvVAR031_30270: methyl-accepting chemotaxis protein [K03406]
RvVAR031_30790: methyl-accepting chemotaxis protein [K03406]
RvVAR031_31810: methyl-accepting chemotaxis protein [K03406]
RvVAR031_31990: methyl-accepting chemotaxis protein [K03406]
mcpC (RvVAR031_38550): methyl-accepting chemotaxis protein [K03406]
RvVAR031_42020: methyl-accepting chemotaxis protein [K03406]
RvVAR031_pl01980: methyl-accepting chemotaxis protein [K03406]
cheA2 (RvVAR031_01150): chemotaxis protein CheA [K03407; EC 2.7.13.3]
RvVAR031_03120: chemotaxis protein CheA [K03407; EC 2.7.13.3]
cheW_1 (RvVAR031_01140): chemotaxis protein CheW [K03408]
cheW_2 (RvVAR031_01270): chemotaxis protein CheW [K03408]
RvVAR031_03070: purine-binding chemotaxis protein CheW [K03408]
RvVAR031_03110: purine-binding chemotaxis protein CheW [K03408]
cheW_3 (RvVAR031_22140): chemotaxis protein CheW [K03408]
RvVAR031_23940: purine-binding chemotaxis protein CheW [K03408]
cheW (RvVAR031_42030): chemotaxis protein CheW [K03408]
cheB (RvVAR031_01120): chemotaxis response regulator protein-glutamate methylesterase of group 1 operon [K03412; EC 3.1.1.61, 3.5.1.44]
cheB2 (RvVAR031_03050): chemotaxis response regulator protein-glutamate methylesterase 2 [K03412; EC 3.1.1.61, 3.5.1.44]
cheY2 (RvVAR031_01110): response regulator [K03413]
cheY (RvVAR031_01160): response regulator [K03413]
RvVAR031_03130: two-component system, chemotaxis family, chemotaxis protein CheY [K03413]
RvVAR031_28180: two-component system, chemotaxis family, chemotaxis protein CheY [K03413]
dop (RvVAR031_13570): serine peptidase [K04771; EC 3.4.21.107]
RvVAR031_23590: serine protease [K04771; EC 3.4.21.107]
RvVAR031_26900: 5-hydroxyisourate hydrolase [K07127; EC 3.5.2.17]
msrP (RvVAR031_20300): methionine sulfoxide reductase catalytic subunit [K07147; EC 1.8.-.-]
RvVAR031_07700: two-component sensor histidine kinase [K07636; EC 2.7.13.3]
RvVAR031_25530: two-component sensor histidine kinase [K07638; EC 2.7.13.3]
RvVAR031_35060: histidine kinase [K07646; EC 2.7.13.3]
RvVAR031_26870: sensor histidine kinase [K07649; EC 2.7.13.3]
RvVAR031_35450: histidine kinase [K07649; EC 2.7.13.3]
phoB (RvVAR031_07640): two-component system, OmpR family, phosphate regulon response regulator PhoB [K07657]
petR (RvVAR031_25520): two-component system, OmpR family, phosphate regulon response regulator OmpR [K07659]
ntrB (RvVAR031_18920): two-component sensor histidine kinase [K07708; EC 2.7.13.3]
ntrC (RvVAR031_18930): two-component system, NtrC family, nitrogen regulation response regulator GlnG [K07712]
RvVAR031_13610: histidine kinase [K07716; EC 2.7.13.3]
RvVAR031_18340: two-component sensor histidine kinase [K07716; EC 2.7.13.3]
RvVAR031_42060: acriflavine resistance protein B [K07789]
cycM (RvVAR031_04630): cytochrome c [K08738]
dctB (RvVAR031_36680): two-component sensor histidine kinase [K10125; EC 2.7.13.3]
dctD (RvVAR031_36690): two-component system, NtrC family, C4-dicarboxylate transport response regulator DctD [K10126]
dctA (RvVAR031_36670): aerobic C4-dicarboxylate transport protein [K11103]
RvVAR031_13050: two-component sensor histidine kinase [K11357; EC 2.7.13.3]
celR1 (RvVAR031_16460): two-component system, cell cycle response regulator DivK [K11443]
RvVAR031_30710: ABC transporter substrate-binding protein [K11688]
RvVAR031_07770: hypothetical protein [K11689]
tolC (RvVAR031_22720): outer membrane protein [K12340]
ctpI (RvVAR031_05480): tight adherence protein C [K12511]
RvVAR031_19890: histidine kinase [K13587; EC 2.7.13.3]
RvVAR031_28190: histidine phosphotransferase [K13588]
ntrY (RvVAR031_18940): PAS domain-containing sensor histidine kinase [K13598; EC 2.7.13.3]
ntrX (RvVAR031_18950): two-component system, NtrC family, nitrogen regulation response regulator NtrX [K13599]
RvVAR031_00280: hypothetical protein [K14205; EC 2.3.2.3]
RvVAR031_04160: histidine kinase [K14980; EC 2.7.13.3]
chvI (RvVAR031_04150): two-component system, OmpR family, response regulator ChvI [K14981]
actS (RvVAR031_04290): two-component sensor histidine kinase [K15011; EC 2.7.13.3]
actR (RvVAR031_04280): two-component system, response regulator RegA [K15012]
exoP_2 (RvVAR031_15860): chain-length determining protein [K16692; EC 2.7.10.3]
msrQ (RvVAR031_20310): methionine sulfoxide reductase heme-binding subunit [K17247]
